Cardiolipin Biosynthesis CL(10:0/19:0/i-20:0/21:0) (SMP0600802)

Organism: Rattus norvegicus
Category: Metabolite Pathway / Metabolic
Propagated by homology from SMP0178941

Summary
Cardiolipin (CL) is an important component of the inner mitochondrial membrane where it constitutes about 20% of the total lipid composition. It is essential for the optimal function of numerous enzymes that are involved in mitochondrial energy metabolism (Wikipedia). Cardiolipin biosynthesis occurs mainly in the mitochondria, but there also exists an alternative synthesis route for CDP-diacylglycerol that takes place in the endoplasmic reticulum. This second route may supplement this pathway. All membrane-localized enzymes are coloured dark green in the image. First, dihydroxyacetone phosphate (or glycerone phosphate) from glycolysis is used by the cytosolic enzyme glycerol-3-phosphate dehydrogenase [NAD(+)] to synthesize sn-glycerol 3-phosphate. Second, the mitochondrial outer membrane enzyme glycerol-3-phosphate acyltransferase esterifies an acyl-group to the sn-1 position of sn-glycerol 3-phosphate to form 1-acyl-sn-glycerol 3-phosphate (lysophosphatidic acid or LPA). Third, the enzyme 1-acyl-sn-glycerol-3-phosphate acyltransferase converts LPA into phosphatidic acid (PA or 1,2-diacyl-sn-glycerol 3-phosphate) by esterifying an acyl-group to the sn-2 position of the glycerol backbone. PA is then transferred to the inner mitochondrial membrane to continue cardiolipin synthesis. Fourth, magnesium-dependent phosphatidate cytidylyltransferase catalyzes the conversion of PA into CDP-diacylglycerol. Fifth, CDP-diacylglycerol--glycerol-3-phosphate 3-phosphatidyltransferase synthesizes phosphatidylglycerophosphate (PGP). Sixth, phosphatidylglycerophosphatase and protein-tyrosine phosphatase dephosphorylates PGP to form phosphatidylglycerol (PG). Last, cardiolipin synthase catalyzes the synthesis of cardiolipin by transferring a phosphatidyl group from a second CDP-diacylglycerol to PG. It requires a divalent metal cation cofactor.

References
PMID 15057822, PMID 22673903, PMID 15489334, PMID 15632090